blankName (saracardoso/Metabolic_Models): Omega-3 fatty acid metabolism
Organism: Homo sapiens
75 reactions and 53 genes.

reaction | equation | compartment | EC | gene rule | PMID
MAR02472 | H+ + linolenoyl-CoA + NADPH + O2 => (6Z,9Z,12Z,15Z)-octadecatetraenoyl-CoA + 2 H2O + NADP+ | cytosol | 1.14.19.- | FADS2 or FADS1 or FADS3 | -
MAR02475 | (6Z,9Z,12Z,15Z)-octadecatetraenoyl-CoA + H+ + malonyl-CoA => 3-keto-eicosa-8,11,14,17-all-cis-tetraenoyl-CoA + CO2 + CoA | cytosol | 2.3.1.199 | ELOVL5 or ELOVL1 or ELOVL4 or ELOVL3 or ELOVL7 or ELOVL6 or ELOVL2 | 10970790, 10970790
MAR02478 | 3-keto-eicosa-8,11,14,17-all-cis-tetraenoyl-CoA + H+ + NADPH => 3(S)-hydroxy-all-cis-8,11,14,17-eicosatetraenoyl-CoA + NADP+ | cytosol | 1.1.1.330 | HSD17B12 | 10970790, 10970790
MAR02480 | 3(S)-hydroxy-all-cis-8,11,14,17-eicosatetraenoyl-CoA => eicosa-(2E,8Z,11Z,14Z,17Z)-pentaenoyl-CoA + H2O | cytosol | 4.2.1.134 | HACD3 or HIGD2A or HACD1 or HACD4 or HACD2 | 10970790, 10970790
MAR02482 | eicosa-(2E,8Z,11Z,14Z,17Z)-pentaenoyl-CoA + H+ + NADPH => (8Z,11Z,14Z,17Z)-eicosatetraenoyl-CoA + NADP+ | cytosol | 1.3.1.93 | TECR or TECRL | 10970790, 10970790
MAR02484 | (8Z,11Z,14Z,17Z)-eicosatetraenoyl-CoA + H+ + NADPH + O2 => (5Z,8Z,11Z,14Z,17Z)-eicosapentaenoyl-CoA + 2 H2O + NADP+ | cytosol | 1.14.19.- | FADS2 or FADS1 or FADS3 | -
MAR02486 | (5Z,8Z,11Z,14Z,17Z)-eicosapentaenoyl-CoA + H+ + malonyl-CoA => 3-oxo-docosa-7,10,13,16,19-all-cis-pentaenoyl-CoA + CO2 + CoA | cytosol | 2.3.1.199 | ELOVL5 or ELOVL1 or ELOVL4 or ELOVL3 or ELOVL7 or ELOVL6 or ELOVL2 | 10970790, 10970790
MAR02489 | 3-oxo-docosa-7,10,13,16,19-all-cis-pentaenoyl-CoA + H+ + NADPH => 3(S)-hydroxy-docosa-7,10,13,16,19-all-cis-pentaenoyl-CoA + NADP+ | cytosol | 1.1.1.330 | HSD17B12 | 10970790, 10970790
MAR02491 | 3(S)-hydroxy-docosa-7,10,13,16,19-all-cis-pentaenoyl-CoA => 2-trans-7,10,13,16,19-all-cis-docosahexaenoyl-CoA + H2O | cytosol | 4.2.1.134 | HACD3 or HIGD2A or HACD1 or HACD4 or HACD2 | 10970790, 10970790
MAR02493 | 2-trans-7,10,13,16,19-all-cis-docosahexaenoyl-CoA + H+ + NADPH => (7Z,10Z,13Z,16Z,19Z)-docosapentaenoyl-CoA + NADP+ | cytosol | 1.3.1.93 | TECR or TECRL | 10970790, 10970790
MAR02495 | (7Z,10Z,13Z,16Z,19Z)-docosapentaenoyl-CoA + H+ + NADPH + O2 => (4Z,7Z,10Z,13Z,16Z,19Z)-docosahexaenoyl-CoA + 2 H2O + NADP+ | cytosol | - | - | - Closed in the default model.
MAR02497 | (7Z,10Z,13Z,16Z,19Z)-docosapentaenoyl-CoA + H+ + malonyl-CoA => 3-oxo-tetracosa-9,12,15,18,21-all-cis-pentaenoyl-CoA + CO2 + CoA | cytosol | 2.3.1.199 | ELOVL5 or ELOVL1 or ELOVL4 or ELOVL3 or ELOVL7 or ELOVL6 or ELOVL2 | 10970790, 10970790
MAR02499 | 3-oxo-tetracosa-9,12,15,18,21-all-cis-pentaenoyl-CoA + H+ + NADPH => 3(S)-hydroxy-tetracosa-9,12,15,18,21-all-cis-pentaenoyl-CoA + NADP+ | cytosol | 1.1.1.330 | HSD17B12 | 10970790, 10970790
MAR02501 | 3(S)-hydroxy-tetracosa-9,12,15,18,21-all-cis-pentaenoyl-CoA => 2-trans-9,12,15,18,21-all-cis-tetracosahexaenoyl-CoA + H2O | cytosol | 4.2.1.134 | HACD3 or HIGD2A or HACD1 or HACD4 or HACD2 | 10970790, 10970790
MAR02503 | 2-trans-9,12,15,18,21-all-cis-tetracosahexaenoyl-CoA + H+ + NADPH => (9Z,12Z,15Z,18Z,21Z)-tetracosapentaenoyl-CoA + NADP+ | cytosol | 1.3.1.93 | TECR or TECRL | 10970790, 10970790
MAR02505 | (9Z,12Z,15Z,18Z,21Z)-tetracosapentaenoyl-CoA + H+ + NADH + O2 => (6Z,9Z,12Z,15Z,18Z,21Z)-tetracosahexaenoyl-CoA + 2 H2O + NAD+ | cytosol | 1.14.19.3 | FADS2 or FADS1 or FADS3 | -
MAR02515 | (8Z,11Z,14Z,17Z)-eicosatetraenoyl-CoA + H+ + malonyl-CoA => 3-oxo-docosa-10,13,16,19-all-cis-tetraenoyl-CoA + CO2 + CoA | cytosol | 2.3.1.199 | ELOVL5 or ELOVL1 or ELOVL4 or ELOVL3 or ELOVL7 or ELOVL6 or ELOVL2 | 10970790, 10970790
MAR02516 | 3-oxo-docosa-10,13,16,19-all-cis-tetraenoyl-CoA + H+ + NADPH => 3(S)-hydroxy-docosa-10,13,16,19-all-cis-tetraenoyl-CoA + NADP+ | cytosol | 1.1.1.330 | HSD17B12 | 10970790, 10970790
MAR02518 | 3(S)-hydroxy-docosa-10,13,16,19-all-cis-tetraenoyl-CoA => H2O + trans,cis,cis,cis,cis-2,10,13,16,19-docosapentaenoyl-CoA | cytosol | 4.2.1.134 | HACD3 or HIGD2A or HACD1 or HACD4 or HACD2 | 10970790, 10970790
MAR02520 | H+ + NADPH + trans,cis,cis,cis,cis-2,10,13,16,19-docosapentaenoyl-CoA => 10,13,16,19-docosatetraenoyl-CoA + NADP+ | cytosol | 1.3.1.93 | TECR or TECRL | 10970790, 10970790
MAR02522 | 10,13,16,19-docosatetraenoyl-CoA + H+ + malonyl-CoA => 3-oxo-tetracosa-12,15,18,21-all-cis-tetraenoyl-CoA + CO2 + CoA | cytosol | 2.3.1.199 | ELOVL5 or ELOVL1 or ELOVL4 or ELOVL3 or ELOVL7 or ELOVL6 or ELOVL2 | 10970790, 10970790
MAR02524 | 3-oxo-tetracosa-12,15,18,21-all-cis-tetraenoyl-CoA + H+ + NADPH => 3(S)-hydroxy-tetracosa-12,15,18,21-all-cis-tetraenoyl-CoA + NADP+ | cytosol | 1.1.1.330 | HSD17B12 | 10970790, 10970790
MAR02526 | 3(S)-hydroxy-tetracosa-12,15,18,21-all-cis-tetraenoyl-CoA => H2O + trans,cis,cis,cis,cis-2,12,15,18,21-tetracosapentaenoyl-CoA | cytosol | 4.2.1.134 | HACD3 or HIGD2A or HACD1 or HACD4 or HACD2 | 10970790, 10970790
MAR02528 | H+ + NADPH + trans,cis,cis,cis,cis-2,12,15,18,21-tetracosapentaenoyl-CoA => 12,15,18,21-tetracosatetraenoyl-CoA + NADP+ | cytosol | 1.3.1.93 | TECR or TECRL | 10970790, 10970790
MAR02510 | (6Z,9Z,12Z,15Z,18Z,21Z)-tetracosahexaenoyl-CoA + O2 => delta2-THA-CoA + H2O2 | peroxisome | 1.3.3.6 | ACOX3 or ACOX1 | 11734209, 11734209
MAR02511 | delta2-THA-CoA + H2O => 3-hydroxy-THA-CoA | peroxisome | 4.2.1.17 | HADHA and EHHADH and ECI1 and ECI2 | 11734209, 11734209
MAR02512 | 3-hydroxy-THA-CoA + NAD+ => 3-keto-THA-CoA + H+ + NADH | peroxisome | 1.1.1.35, 1.1.1.211 | ACAA1 and EHHADH and HSD17B4 | 11734209, 11734209
MAR02513 | 3-keto-THA-CoA + CoA => (4Z,7Z,10Z,13Z,16Z,19Z)-docosahexaenoyl-CoA + acetyl-CoA | peroxisome | 2.3.1.16 | ACAA1 and MYO5B | 11734209, 11734209
MAR02530 | H+ + linolenoyl-CoA + malonyl-CoA => 3-oxoeicosa-cis,cis,cis-11,14,17-trienoyl-CoA + CO2 + CoA | cytosol | 2.3.1.199 | ELOVL5 or ELOVL1 or ELOVL4 or ELOVL3 or ELOVL7 or ELOVL6 or ELOVL2 | 10970790, 10970790
MAR02533 | 3-oxoeicosa-cis,cis,cis-11,14,17-trienoyl-CoA + H+ + NADPH => (3S)-hydroxy-eicosa-cis,cis,cis-11,14,17-trienoyl-CoA + NADP+ | cytosol | 1.1.1.330 | HSD17B12 | 10970790, 10970790
MAR02535 | (3S)-hydroxy-eicosa-cis,cis,cis-11,14,17-trienoyl-CoA => H2O + trans,cis,cis,cis-2,11,14,17-eicosatetraenoyl-CoA | cytosol | 4.2.1.134 | HACD3 or HIGD2A or HACD1 or HACD4 or HACD2 | 10970790, 10970790
MAR02537 | H+ + NADPH + trans,cis,cis,cis-2,11,14,17-eicosatetraenoyl-CoA => (11Z,14Z,17Z)-eicosatrienoyl-CoA + NADP+ | cytosol | 1.3.1.93 | TECR or TECRL | 10970790, 10970790
MAR02540 | (11Z,14Z,17Z)-eicosatrienoyl-CoA + H+ + malonyl-CoA => 3-oxo-docosa-13,16,19-all-cis-trienoyl-CoA + CO2 + CoA | cytosol | 2.3.1.199 | ELOVL5 or ELOVL1 or ELOVL4 or ELOVL3 or ELOVL7 or ELOVL6 or ELOVL2 | 10970790, 10970790
MAR02541 | 3-oxo-docosa-13,16,19-all-cis-trienoyl-CoA + H+ + NADPH => 3(S)-hydroxy-docosa-13,16,19-all-cis-trienoyl-CoA + NADP+ | cytosol | 1.1.1.330 | HSD17B12 | 10970790, 10970790
MAR02542 | 3(S)-hydroxy-docosa-13,16,19-all-cis-trienoyl-CoA => H2O + trans,cis,cis,cis-2,13,16,19-docosatetraenoyl-CoA | cytosol | 4.2.1.134 | HACD3 or HIGD2A or HACD1 or HACD4 or HACD2 | 10970790, 10970790
MAR02543 | H+ + NADPH + trans,cis,cis,cis-2,13,16,19-docosatetraenoyl-CoA => 13,16,19-docosatrienoyl-CoA + NADP+ | cytosol | 1.3.1.93 | TECR or TECRL | 10970790, 10970790
MAR02544 | EPA + O2 => 5(S)-HpEPE | cytosol | 1.13.11.34 | ALOX5 | 10617998
MAR02545 | 5(S)-HEPE + H2O <=> 5(S)-HpEPE + 2 H+ | cytosol | - | - | 6330066
MAR02549 | 5(S)-HpEPE <=> H2O + leukotriene A5 | cytosol | - | - | 8847485
MAR02550 | H2O + leukotriene A5 => 5,12-dihydroxy-(6E)-LTB5 | cytosol | - | - | 8847485
MAR02551 | H2O + leukotriene A5 <=> leukotriene B5 | cytosol | 3.3.2.6 | LTA4H | 6330066, 6096400
MAR02553 | H+ + leukotriene B5 + NADPH + O2 => 20-hydroxy-LTB5 + H2O + NADP+ | cytosol | 1.14.13.30 | CYP4F11 or CYP4F22 or CYP4F2 or CYP4F8 or CYP4F3 | 8847485
MAR02552 | GSH + leukotriene A5 <=> leukotriene C5 | cytosol | 4.4.1.20 | LTC4S | 6096400, 6330066
MAR02556 | H2O + leukotriene C5 <=> glutamate + leukotriene D5 | cytosol | 2.3.2.2 | GGT5 or GGT1 or GGTLC2 or GGT7 or GGT2P or GGT6 or GGTLC3 | 6096400, 6330066
MAR02546 | 5(S)-HEPE + NADP+ <=> 5-oxo-EPE + H+ + NADPH | cytosol | 1.1.1.184 | DHRS4 or CBR1 or CBR3 | 8847485
MAR02548 | 5(S)-HEPE + NADP+ <=> 5-oxo-EPE + H+ + NADPH | peroxisome | 1.1.1.184 | DHRS4 or CBR1 or CBR3 | 8847485
MAR02555 | H+ + leukotriene B5 + NADPH + O2 => 20-hydroxy-LTB5 + H2O + NADP+ | endoplasmic reticulum | 1.14.13.30 | CYP4F11 or CYP4F22 or CYP4F2 or CYP4F8 or CYP4F3 | 8847485
MAR02557 | EPA + O2 => 15(R)-HpEPE | cytosol | 1.14.99.1 | PTGS2 or PTGS1 | 11034610
MAR02558 | 15(R)-HpEPE => 15(S)-HpEPE | cytosol | - | - | - Closed in the default model.
MAR02560 | 15(R)-HEPE + H2O <=> 15(R)-HpEPE + 2 H+ | cytosol | - | - | -
MAR02559 | 15(S)-HEPE + H2O => 15(S)-HpEPE + 2 H+ | cytosol | - | - | 11034610 Closed in the default model.
MAR02561 | 15(R)-HEPE + O2 => 5(S),6(S)-epoxy-15(R)-HEPE + H2O | cytosol | 1.13.11.34 | ALOX5 | -
MAR02562 | 5(S),6(S)-epoxy-15(R)-HEPE + H2O => 15-epi-lipoxin B5 | cytosol | 3.3.2.9, 3.3.2.10 | EPHX2 or EPHX1 | 11034610
MAR02563 | 5(S),6(S)-epoxy-15(R)-HEPE + H2O => 15-epi-lipoxin A5 | cytosol | 3.3.2.9, 3.3.2.10 | EPHX2 or EPHX1 | 11034610
MAR02565 | EPA + O2 => 5(S)-HpEPE | nucleus | 1.13.11.34 | ALOX5 | 10617998
MAR02566 | EPA + O2 => 15(R)-HpEPE | nucleus | 1.14.99.1 | PTGS2 or PTGS1 | 11034610
MAR02567 | 15(R)-HEPE + H2O <=> 15(R)-HpEPE + 2 H+ | nucleus | - | - | -
MAR02568 | 15(R)-HEPE + O2 => 5(S),6(S)-epoxy-15(R)-HEPE + H2O | nucleus | 1.13.11.34 | ALOX5 | 11034610
MAR02570 | EPA + O2 => 15(R)-HpEPE | endoplasmic reticulum | 1.14.99.1 | PTGS2 or PTGS1 | 11034610
MAR02571 | 15(R)-HEPE + H2O <=> 15(R)-HpEPE + 2 H+ | endoplasmic reticulum | - | - | -
MAR02572 | 15(R)-HEPE + O2 => 5(S),6(S)-epoxy-15(R)-HEPE + H2O | endoplasmic reticulum | 1.13.11.34 | ALOX5 | 11034610
MAR02573 | 5(S),6(S)-epoxy-15(R)-HEPE + H2O => 15-epi-lipoxin A5 | endoplasmic reticulum | 3.3.2.9, 3.3.2.10 | EPHX2 or EPHX1 | 11034610
MAR02574 | 5(S),6(S)-epoxy-15(R)-HEPE + H2O => 15-epi-lipoxin B5 | endoplasmic reticulum | 3.3.2.9, 3.3.2.10 | EPHX2 or EPHX1 | 11034610
MAR02576 | EPA + O2 => 15(R)-HpEPE | peroxisome | 1.14.99.1 | PTGS2 or PTGS1 | 11034610
MAR02577 | 15(R)-HEPE + H2O <=> 15(R)-HpEPE + 2 H+ | peroxisome | - | - | -
MAR02578 | 15(R)-HEPE + O2 => 5(S),6(S)-epoxy-15(R)-HEPE + H2O | peroxisome | 1.13.11.34 | ALOX5 | -
MAR02579 | 5(S),6(S)-epoxy-15(R)-HEPE + H2O => 15-epi-lipoxin A5 | peroxisome | 3.3.2.9, 3.3.2.10 | EPHX2 or EPHX1 | 11034610
MAR02580 | 5(S),6(S)-epoxy-15(R)-HEPE + H2O => 15-epi-lipoxin B5 | peroxisome | 3.3.2.9, 3.3.2.10 | EPHX2 or EPHX1 | 11034610
MAR02581 | EPA + H+ + NADPH + 2 O2 => H2O + NADP+ + PGH3 | cytosol | 1.14.99.1 | PTGS2 or PTGS1 or TBCB | - Closed in the default model.
MAR02583 | PGH3 => prostaglandin E3 | cytosol | 5.3.99.3 | PTGES3 or PTGES2 or PTGES | 12234478 Closed in the default model.
MAR02582 | EPA + H+ + NADPH + 2 O2 => H2O + NADP+ + PGH3 | nucleus | 1.14.99.1 | PTGS2 or PTGS1 or TBCB | - Closed in the default model.
MAR02584 | PGH3 => prostaglandin E3 | nucleus | 5.3.99.3 | PTGES3 or PTGES2 or PTGES | 12234478 Closed in the default model.
MAR02586 | (18R)-HEPE + O2 => 5,6-epoxy,(18R)-HEPE + H2O | cytosol | 1.13.11.34 | ALOX5 | -
MAR02587 | 5,12,18R-TriHEPE <=> 5,6-epoxy,(18R)-HEPE + H2O | cytosol | - | - | 11034610
MAR02588 | (18R)-hydroxy-(5Z,8Z,11Z,14Z,16E)-eicosapentaenoic acid + O2 <=> 5,6-epoxy,(18R)-HEPE + H2O | cytosol | 1.13.11.34 | ALOX5 | 11034610

Genes: FADS2, FADS1, FADS3, ELOVL5, ELOVL1, ELOVL4, ELOVL3, ELOVL7, ELOVL6, ELOVL2, HSD17B12, HACD3, HIGD2A, HACD1, HACD4, HACD2, TECR, TECRL, ACOX3, ACOX1, HADHA, EHHADH, ECI1, ECI2, ACAA1, HSD17B4, MYO5B, ALOX5, DHRS4, CBR1, CBR3, LTA4H, LTC4S, CYP4F11, CYP4F22, CYP4F2, CYP4F8, CYP4F3, GGT5, GGT1, GGTLC2, GGT7, GGT2P, GGT6, GGTLC3, PTGS2, PTGS1, EPHX2, EPHX1, TBCB, PTGES3, PTGES2, PTGES